A KEGG organism pathway
Organism: Exiguobacterium sp. AT1b (Prokaryotes > Bacteria > Bacilli > Exiguobacterium) (part 2 of 2)
Projected from a reference pathway through KEGG orthologs, so not all of it need apply to this organism.

Further reactions:
Malonyl-CoA <=> Dodecanoyl-[acyl-carrier protein]. Malonyl-CoA + Acetyl-CoA <=> Dodecanoyl-[acyl-carrier protein] (R11671). Catalysed by 3-oxoacyl-[acyl-carrier protein] reductase: EAT1b_0434, EAT1b_0681, EAT1b_1301, EAT1b_2885; enoyl-[acyl-carrier protein] reductase I: EAT1b_2757; [acyl-carrier-protein] S-malonyltransferase: EAT1b_2884.
L-Aspartate <=> Oxaloacetate. L-Aspartate + 2-Oxoglutarate <=> Oxaloacetate + L-Glutamate (R00355, EC 2.6.1.1). Catalysed by aspartate aminotransferase: EAT1b_3021.
Oxaloacetate <=> Phosphoenolpyruvate. ATP + Oxaloacetate <=> ADP + Phosphoenolpyruvate + CO2 (R00341, EC 4.1.1.49). Catalysed by phosphoenolpyruvate carboxykinase (ATP): EAT1b_0743.
Phosphoenolpyruvate + Glycerone <=> Pyruvate + Glycerone phosphate (R01012, EC 2.7.1.121). Catalysed by phosphoenolpyruvate---glycerone phosphotransferase subunit DhaK: EAT1b_0714.
sn-Glycerol 1-phosphate <=> Heptaprenylglyceryl phosphate. sn-Glycerol 1-phosphate + all-trans-Heptaprenyl diphosphate <=> Heptaprenylglyceryl phosphate + Diphosphate (R12699, EC 2.5.1.-). Catalysed by heptaprenylglyceryl phosphate synthase: EAT1b_2240.
Heptaprenylglycerol <=> Diacetylheptaprenylglycerol. Heptaprenylglycerol + 2 Acetyl-CoA <=> Diacetylheptaprenylglycerol + 2 CoA (R12701, EC 2.3.1.-). Catalysed by heptaprenylglycerol acetyltransferase: EAT1b_0878.
Pyruvate <=> Phosphoenolpyruvate. ATP + Pyruvate <=> ADP + Phosphoenolpyruvate (R00200, EC 2.7.1.40). Catalysed by pyruvate kinase: EAT1b_0669.
Pyruvate <=> Acetyl-CoA. Pyruvate + CoA + NAD+ <=> Acetyl-CoA + CO2 + NADH + H+ (R00209, EC 1.2.1.104). Catalysed by pyruvate dehydrogenase E1 component subunit alpha: EAT1b_2785; pyruvate dehydrogenase E1 component subunit beta: EAT1b_2786; dihydrolipoyl dehydrogenase: EAT1b_0508, EAT1b_2788; pyruvate dehydrogenase E2 component (dihydrolipoyllysine-residue acetyltransferase): EAT1b_2787.
Dopamine <=> 3,4-Dihydroxyphenylacetaldehyde. Dopamine + H2O + Oxygen <=> 3,4-Dihydroxyphenylacetaldehyde + Ammonia + Hydrogen peroxide (R04300, EC 1.4.3.4). Catalysed by monoamine oxidase: EAT1b_2144.
L-Tyrosine <=> 3-(4-Hydroxyphenyl)pyruvate. L-Tyrosine + 2-Oxoglutarate <=> 3-(4-Hydroxyphenyl)pyruvate + L-Glutamate (R00734, EC 2.6.1.1, 2.6.1.9). Catalysed by aspartate aminotransferase: EAT1b_3021; histidinol-phosphate aminotransferase: EAT1b_0084, EAT1b_0093.
Dimethylallyl diphosphate <=> tRNA containing 6-isopentenyladenosine. Dimethylallyl diphosphate + tRNA adenine <=> Diphosphate + tRNA containing 6-isopentenyladenosine (R01122, EC 2.5.1.75). Catalysed by tRNA dimethylallyltransferase: EAT1b_0131.
Dimethylallyl diphosphate <=> 1-Hydroxy-2-methyl-2-butenyl 4-diphosphate. Dimethylallyl diphosphate + 2 Oxidized ferredoxin + H2O <=> 1-Hydroxy-2-methyl-2-butenyl 4-diphosphate + 2 Reduced ferredoxin + 2 H+ (R08210, EC 1.17.7.4). Catalysed by 4-hydroxy-3-methylbut-2-en-1-yl diphosphate reductase: EAT1b_0585.
Menaquinone <=> Menaquinol. Menaquinone + H+ + NADH <=> Menaquinol + NAD+ (R02964, EC 1.6.5.2). Catalysed by NAD(P)H dehydrogenase (quinone): EAT1b_1246.
Phylloquinol <=> Phylloquinone. Phylloquinone + NADH + H+ <=> Phylloquinol + NAD+ (R03816, EC 1.6.5.2). Catalysed by NAD(P)H dehydrogenase (quinone): EAT1b_1246.
L-Valine <=> 3-Methyl-2-oxobutanoic acid. L-Valine + H2O + NAD+ <=> 3-Methyl-2-oxobutanoic acid + Ammonia + NADH + H+ (R01434, EC 1.4.1.9). Catalysed by leucine dehydrogenase: EAT1b_0510.
L-Isoleucine <=> (S)-3-Methyl-2-oxopentanoic acid. L-Isoleucine + NAD+ + H2O <=> (S)-3-Methyl-2-oxopentanoic acid + Ammonia + NADH + H+ (R02196, EC 1.4.1.9). Catalysed by leucine dehydrogenase: EAT1b_0510.
2-Oxoglutarate <=> Succinyl-CoA. 2-Oxoglutarate + CoA + NAD+ <=> Succinyl-CoA + CO2 + NADH + H+ (R08549, EC 1.2.1.105). Catalysed by 2-oxoglutarate dehydrogenase E1 component: EAT1b_2538; dihydrolipoyl dehydrogenase: EAT1b_0508, EAT1b_2788; 2-oxoglutarate dehydrogenase E2 component (dihydrolipoamide succinyltransferase): EAT1b_2539.
L-Glutamate <=> 2-Oxoglutarate. 2 L-Glutamate + NADP+ <=> L-Glutamine + 2-Oxoglutarate + NADPH + H+ (R00114, EC 1.4.1.13). Catalysed by glutamate synthase (NADPH) large chain: EAT1b_0150; glutamate synthase (NADPH) small chain: EAT1b_0151.
L-Glutamate <=> N-Acetyl-L-glutamate. Acetyl-CoA + L-Glutamate <=> CoA + N-Acetyl-L-glutamate (R00259, EC 2.3.1.1). Catalysed by glutamate N-acetyltransferase / amino-acid N-acetyltransferase: EAT1b_2065.
N-Acetyl-L-glutamate <=> N-Acetyl-L-glutamate 5-phosphate. ATP + N-Acetyl-L-glutamate <=> ADP + N-Acetyl-L-glutamate 5-phosphate (R02649, EC 2.7.2.8). Catalysed by acetylglutamate kinase: EAT1b_2066.
Uroporphyrinogen I <=> Coproporphyrinogen I. Uroporphyrinogen I <=> Coproporphyrinogen I + 4 CO2 (R04972, EC 4.1.1.37). Catalysed by uroporphyrinogen decarboxylase: EAT1b_2463.
Coproporphyrinogen III <=> Coproporphyrin III. Coproporphyrinogen III + 3 Oxygen <=> Coproporphyrin III + 3 Hydrogen peroxide (R04178, EC 1.3.3.15). Catalysed by protoporphyrinogen/coproporphyrinogen III oxidase: EAT1b_2249, EAT1b_2465.
Heme <=> Heme O. Heme + H2O + trans,trans-Farnesyl diphosphate <=> Heme O + Diphosphate (R07411, EC 2.5.1.141). Catalysed by heme o synthase: EAT1b_2808.
Heme O <=> Heme A. Heme O + H2O + 2 Acceptor <=> Heme A + 2 Reduced acceptor (R07412, EC 1.17.99.9). Catalysed by heme a synthase: EAT1b_2807.
Heme <=> 5-Oxo-delta-bilirubin. Heme + 5 Reduced acceptor + 4 Oxygen <=> 5-Oxo-delta-bilirubin + Fe2+ + Formaldehyde + 5 Acceptor + 4 H2O (R10468, EC 1.14.99.48). Catalysed by heme oxygenase (staphylobilin-producing): EAT1b_1853.
3-Phospho-D-glycerate <=> 3-Phospho-D-glyceroyl phosphate. ATP + 3-Phospho-D-glycerate <=> ADP + 3-Phospho-D-glyceroyl phosphate (R01512, EC 2.7.2.3). Catalysed by phosphoglycerate kinase: EAT1b_0863.
3-Phospho-D-glycerate <=> 3-Phosphonooxypyruvate. 3-Phospho-D-glycerate + NAD+ <=> 3-Phosphonooxypyruvate + NADH + H+ (R01513, EC 1.1.1.95). Catalysed by D-3-phosphoglycerate dehydrogenase / 2-oxoglutarate reductase: EAT1b_0622.
L-Serine <=> Pyruvate. L-Serine <=> Pyruvate + Ammonia (R00220, EC 4.3.1.17). Catalysed by L-serine dehydratase: EAT1b_2879, EAT1b_2880.
O-Phospho-L-serine <=> 3-Phosphonooxypyruvate. O-Phospho-L-serine + 2-Oxoglutarate <=> 3-Phosphonooxypyruvate + L-Glutamate (R04173, EC 2.6.1.52). Catalysed by phosphoserine aminotransferase: EAT1b_0623.
L-Cystathionine <=> L-Cysteine. L-Cystathionine + H2O <=> L-Cysteine + Ammonia + 2-Oxobutanoate (R01001, EC 4.4.1.1). Catalysed by cystathionine gamma-lyase / homocysteine desulfhydrase: EAT1b_0608.
L-Cystathionine <=> L-Homocysteine. L-Cystathionine + H2O <=> L-Homocysteine + Ammonia + Pyruvate (R01286, EC 4.4.1.13). Catalysed by cysteine-S-conjugate beta-lyase: EAT1b_0284.
2-Oxo-5-methylthiopentanoic acid <=> Homomethionine. 2-Oxo-5-methylthiopentanoic acid + L-Amino acid <=> Homomethionine + 2-Oxo acid (R08622, EC 2.6.1.-). Catalysed by branched-chain amino acid aminotransferase: EAT1b_2265.
D-Glycerate <=> 2-Phospho-D-glycerate. D-Glycerate + ATP <=> 2-Phospho-D-glycerate + ADP (R08572, EC 2.7.1.165). Catalysed by glycerate 2-kinase: EAT1b_1295.
2-Phospho-D-glycerate <=> Phosphoenolpyruvate. 2-Phospho-D-glycerate <=> Phosphoenolpyruvate + H2O (R00658, EC 4.2.1.11). Catalysed by enolase 1/2/3: EAT1b_0860.
2-Phospho-D-glycerate <=> 3-Phospho-D-glycerate (R01518, EC 5.4.2.11, 5.4.2.12). Catalysed by 2,3-bisphosphoglycerate-dependent phosphoglycerate mutase: EAT1b_0417, EAT1b_1790; 2,3-bisphosphoglycerate-independent phosphoglycerate mutase: EAT1b_0861.
Ammonia <=> Carbamoyl phosphate. ATP + Ammonia + HCO3- <=> ADP + Carbamoyl phosphate + H2O (R00150, EC 2.7.2.2). Catalysed by carbamate kinase: EAT1b_1474.
Ammonia <=> L-Glutamine. L-Glutamine + H2O <=> L-Glutamate + Ammonia (R00256, EC 3.5.1.2, 6.3.5.5). Catalysed by glutaminase: EAT1b_2251; carbamoyl-phosphate synthase large subunit: EAT1b_2069, EAT1b_2855; carbamoyl-phosphate synthase small subunit: EAT1b_2068, EAT1b_2854; phosphoribosylformylglycinamidine synthase subunit PurQ / glutaminase: EAT1b_2228.
L-Proline <=> (S)-1-Pyrroline-5-carboxylate. L-Proline + NAD+ <=> (S)-1-Pyrroline-5-carboxylate + NADH + H+ (R01248, EC 1.5.1.2). Catalysed by pyrroline-5-carboxylate reductase: EAT1b_2295.
L-Proline <=> (S)-1-Pyrroline-5-carboxylate. L-Proline + NADP+ <=> (S)-1-Pyrroline-5-carboxylate + NADPH + H+ (R01251, EC 1.5.1.2). Catalysed by pyrroline-5-carboxylate reductase: EAT1b_2295.
L-Proline <=> (S)-1-Pyrroline-5-carboxylate. L-Proline + Quinone <=> (S)-1-Pyrroline-5-carboxylate + Hydroquinone (R01253, EC 1.5.5.2). Catalysed by proline dehydrogenase: EAT1b_0822.
ATP + Glycerol <=> ADP + sn-Glycerol 3-phosphate (R00847, EC 2.7.1.30). Catalysed by glycerol kinase: EAT1b_0887.
Links Glycerol and Glycerone. Glycerol + NAD+ <=> Glycerone + NADH + H+ (R01034, EC 1.1.1.6). Catalysed by glycerol dehydrogenase: EAT1b_1857.
Links D-Glyceraldehyde and D-Glycerate. D-Glyceraldehyde + NAD+ + H2O <=> D-Glycerate + NADH + H+ (R01752, EC 1.2.1.3). Catalysed by aldehyde dehydrogenase (NAD+): EAT1b_1538, EAT1b_2338.
CDP-diacylglycerol <=> Phosphatidylserine. CDP-diacylglycerol + L-Serine <=> CMP + Phosphatidylserine (R01800, EC 2.7.8.8). Catalysed by CDP-diacylglycerol---serine O-phosphatidyltransferase: EAT1b_2497.
Phosphatidylserine <=> Phosphatidylethanolamine. Phosphatidylserine <=> Phosphatidylethanolamine + CO2 (R02055, EC 4.1.1.65). Catalysed by phosphatidylserine decarboxylase: EAT1b_2514.
Phosphatidate <=> CDP-diacylglycerol. CTP + Phosphatidate <=> Diphosphate + CDP-diacylglycerol (R01799, EC 2.7.7.41). Catalysed by phosphatidate cytidylyltransferase: EAT1b_2947.
Phosphatidate <=> 1-Acyl-sn-glycerol 3-phosphate. Phosphatidate + CoA <=> 1-Acyl-sn-glycerol 3-phosphate + Acyl-CoA (R02241, EC 2.3.1.51). Catalysed by 1-acyl-sn-glycerol-3-phosphate acyltransferase: EAT1b_2361, EAT1b_2986.
1,2-Diacyl-sn-glycerol <=> Phosphatidate. ATP + 1,2-Diacyl-sn-glycerol <=> ADP + Phosphatidate (R02240, EC 2.7.1.107). Catalysed by diacylglycerol kinase (ATP): EAT1b_0991.
ADP <=> ATP. ATP + NDP <=> ADP + Nucleoside triphosphate (R00331, EC 2.7.4.6). Catalysed by nucleoside-diphosphate kinase: EAT1b_2996.
L-Ornithine <=> L-Glutamate 5-semialdehyde. L-Ornithine + 2-Oxoglutarate <=> L-Glutamate 5-semialdehyde + L-Glutamate (R00667, EC 2.6.1.13). Catalysed by ornithine--oxo-acid transaminase: EAT1b_2277.
N-Acetyl-L-glutamate 5-semialdehyde <=> N-Acetyl-L-glutamate 5-phosphate. N-Acetyl-L-glutamate 5-semialdehyde + Orthophosphate + NADP+ <=> N-Acetyl-L-glutamate 5-phosphate + NADPH + H+ (R03443, EC 1.2.1.38). Catalysed by N-acetyl-gamma-glutamyl-phosphate reductase: EAT1b_2064.
S-Adenosylmethioninamine + Putrescine <=> Spermidine. S-Adenosylmethioninamine + Putrescine <=> 5'-Methylthioadenosine + Spermidine (R01920, EC 2.5.1.16). Catalysed by spermidine synthase: EAT1b_1383.
sn-Glycerol 3-phosphate <=> Glycerone phosphate. sn-Glycerol 3-phosphate + NAD+ <=> Glycerone phosphate + NADH + H+ (R00842, EC 1.1.1.94). Catalysed by glycerol-3-phosphate dehydrogenase (NAD(P)+): EAT1b_2989.
sn-Glycerol 3-phosphate <=> Glycerone phosphate. sn-Glycerol 3-phosphate + NADP+ <=> Glycerone phosphate + NADPH + H+ (R00844, EC 1.1.1.94). Catalysed by glycerol-3-phosphate dehydrogenase (NAD(P)+): EAT1b_2989.
sn-Glycerol 3-phosphate <=> Glycerone phosphate. sn-Glycerol 3-phosphate + FAD <=> Glycerone phosphate + FADH2 (R00848, EC 1.1.5.3). Catalysed by glycerol-3-phosphate dehydrogenase: EAT1b_1352.
sn-Glycerol 3-phosphate <=> 1-Acyl-sn-glycerol 3-phosphate. Acyl phosphate + sn-Glycerol 3-phosphate <=> 1-Acyl-sn-glycerol 3-phosphate + Orthophosphate (R12241, EC 2.3.1.275). Catalysed by acyl phosphate:glycerol-3-phosphate acyltransferase: EAT1b_0386, EAT1b_1460.
D-Ribulose 5-phosphate <=> D-Xylulose 5-phosphate (R01529, EC 5.1.3.1). Catalysed by ribulose-phosphate 3-epimerase: EAT1b_2873.
2-Polyprenyl-6-methoxy-1,4-benzoquinone <=> 2-Polyprenyl-3-methyl-6-methoxy-1,4-benzoquinone. 2-Polyprenyl-6-methoxy-1,4-benzoquinone + S-Adenosyl-L-methionine <=> 2-Polyprenyl-3-methyl-6-methoxy-1,4-benzoquinone + S-Adenosyl-L-homocysteine (R08774). Catalysed by demethylmenaquinone methyltransferase / 2-methoxy-6-polyprenyl-1,4-benzoquinol methylase: EAT1b_2994.
D-Fructose 6-phosphate <=> D-Fructose 1,6-bisphosphate. ATP + D-Fructose 6-phosphate <=> ADP + D-Fructose 1,6-bisphosphate (R00756, EC 2.7.1.11). Catalysed by 6-phosphofructokinase 1: EAT1b_0670.
D-Glyceraldehyde 3-phosphate <=> Glycerone phosphate (R01015, EC 5.3.1.1). Catalysed by triosephosphate isomerase (TIM): EAT1b_0862.
D-Glyceraldehyde 3-phosphate <=> 3-Phospho-D-glyceroyl phosphate. D-Glyceraldehyde 3-phosphate + Orthophosphate + NAD+ <=> 3-Phospho-D-glyceroyl phosphate + NADH + H+ (R01061, EC 1.2.1.12, 1.2.1.59). Catalysed by glyceraldehyde 3-phosphate dehydrogenase (phosphorylating): EAT1b_0864; glyceraldehyde-3-phosphate dehydrogenase (NAD(P)+) (phosphorylating): EAT1b_0658.
D-Glyceraldehyde 3-phosphate <=> 3-Phospho-D-glyceroyl phosphate. D-Glyceraldehyde 3-phosphate + Orthophosphate + NADP+ <=> 3-Phospho-D-glyceroyl phosphate + NADPH + H+ (R01063, EC 1.2.1.59). Catalysed by glyceraldehyde-3-phosphate dehydrogenase (NAD(P)+) (phosphorylating): EAT1b_0658.
D-Glyceraldehyde 3-phosphate + D-Fructose 6-phosphate <=> D-Erythrose 4-phosphate + D-Xylulose 5-phosphate. D-Fructose 6-phosphate + D-Glyceraldehyde 3-phosphate <=> D-Erythrose 4-phosphate + D-Xylulose 5-phosphate (R01067, EC 2.2.1.1). Catalysed by transketolase: EAT1b_0404.
D-Glyceraldehyde 3-phosphate + Sedoheptulose 7-phosphate <=> D-Xylulose 5-phosphate + D-Ribose 5-phosphate. Sedoheptulose 7-phosphate + D-Glyceraldehyde 3-phosphate <=> D-Ribose 5-phosphate + D-Xylulose 5-phosphate (R01641, EC 2.2.1.1). Catalysed by transketolase: EAT1b_0404.
D-Ribose 5-phosphate <=> 5-Phospho-alpha-D-ribose 1-diphosphate. ATP + D-Ribose 5-phosphate <=> AMP + 5-Phospho-alpha-D-ribose 1-diphosphate (R01049, EC 2.7.6.1). Catalysed by ribose-phosphate pyrophosphokinase: EAT1b_1687.
D-Ribose 5-phosphate <=> D-Ribulose 5-phosphate (R01056, EC 5.3.1.6). Catalysed by ribose 5-phosphate isomerase B: EAT1b_1334.
D-Glyceraldehyde 3-phosphate + Sedoheptulose 7-phosphate <=> D-Erythrose 4-phosphate + D-Fructose 6-phosphate. Sedoheptulose 7-phosphate + D-Glyceraldehyde 3-phosphate <=> D-Erythrose 4-phosphate + D-Fructose 6-phosphate (R08575, EC 2.2.1.2). Catalysed by transaldolase: EAT1b_1348.
D-Fructose 6-phosphate <=> D-Fructose 1,6-bisphosphate. D-Fructose 1,6-bisphosphate + H2O <=> D-Fructose 6-phosphate + Orthophosphate (R00762, EC 3.1.3.11). Catalysed by fructose-1,6-bisphosphatase II: EAT1b_0786, EAT1b_1346.
2-Oxoadipate <=> Glutaryl-CoA. 2-Oxoadipate + CoA + NAD+ <=> Glutaryl-CoA + CO2 + NADH + H+ (R01933, EC 1.2.1.-). Catalysed by dihydrolipoyl dehydrogenase: EAT1b_0508, EAT1b_2788; 2-oxoglutarate dehydrogenase E2 component (dihydrolipoamide succinyltransferase): EAT1b_2539.
Indole <=> L-Tryptophan. L-Serine + Indole <=> L-Tryptophan + H2O (R00674, EC 4.2.1.20). Catalysed by tryptophan synthase alpha chain: EAT1b_1449; tryptophan synthase beta chain: EAT1b_1450.
S-Adenosyl-L-methionine <=> S-Adenosylmethioninamine. S-Adenosyl-L-methionine + H+ <=> S-Adenosylmethioninamine + CO2 (R00178, EC 4.1.1.50). Catalysed by S-adenosylmethionine decarboxylase: EAT1b_0657.
L-Arginine <=> Urea + L-Ornithine. L-Arginine + H2O <=> L-Ornithine + Urea (R00551, EC 3.5.3.1). Catalysed by arginase: EAT1b_1596.
L-Arginine <=> L-Citrulline. L-Arginine + H2O <=> L-Citrulline + Ammonia (R00552, EC 3.5.3.6). Catalysed by arginine deiminase: EAT1b_1477.
L-Arginine <=> Agmatine. L-Arginine <=> Agmatine + CO2 (R00566, EC 4.1.1.19). Catalysed by arginine decarboxylase: EAT1b_2791.
Agmatine <=> Putrescine. Agmatine + H2O <=> Putrescine + Urea (R01157, EC 3.5.3.11). Catalysed by agmatinase: EAT1b_1382.
Isocitrate <=> Oxalosuccinate. Isocitrate + NADP+ <=> Oxalosuccinate + NADPH + H+ (R01899, EC 1.1.1.42). Catalysed by isocitrate dehydrogenase: EAT1b_0666.
Oxalosuccinate <=> 2-Oxoglutarate. Oxalosuccinate <=> 2-Oxoglutarate + CO2 (R00268, EC 1.1.1.42). Catalysed by isocitrate dehydrogenase: EAT1b_0666.
(S)-Malate <=> Oxaloacetate. (S)-Malate + Quinone <=> Oxaloacetate + Hydroquinone (R00361, EC 1.1.5.4). Catalysed by malate dehydrogenase (quinone): EAT1b_1793.
(S)-Malate <=> Fumarate. (S)-Malate <=> Fumarate + H2O (R01082, EC 4.2.1.2). Catalysed by fumarate hydratase, class II: EAT1b_0138.
D-Glucose 1-phosphate <=> alpha-D-Glucose 6-phosphate (R00959, EC 5.4.2.2). Catalysed by phosphoglucomutase: EAT1b_2438.
alpha-D-Glucose 6-phosphate <=> beta-D-Glucose 6-phosphate (R02739, EC 5.3.1.9). Catalysed by glucose-6-phosphate isomerase: EAT1b_0746.
6-Phospho-D-gluconate <=> D-Ribulose 5-phosphate. 6-Phospho-D-gluconate + NADP+ <=> D-Ribulose 5-phosphate + CO2 + NADPH + H+ (R01528, EC 1.1.1.44). Catalysed by 6-phosphogluconate dehydrogenase: EAT1b_1206, EAT1b_1221.
6-Phospho-D-gluconate <=> D-Ribulose 5-phosphate. 6-Phospho-D-gluconate + NAD+ <=> D-Ribulose 5-phosphate + CO2 + NADH + H+ (R10221, EC 1.1.1.343). Catalysed by 6-phosphogluconate dehydrogenase: EAT1b_1206, EAT1b_1221.
alpha-D-Glucose 6-phosphate <=> beta-D-Fructose 6-phosphate (R02740, EC 5.3.1.9). Catalysed by glucose-6-phosphate isomerase: EAT1b_0746.
alpha-D-Glucose 6-phosphate <=> D-Fructose 6-phosphate (R13199, EC 5.3.1.9). Catalysed by glucose-6-phosphate isomerase: EAT1b_0746.
D-Glucose 1-phosphate <=> D-Glucose 6-phosphate (R08639, EC 5.4.2.2). Catalysed by phosphoglucomutase: EAT1b_2438.
D-Glucose 6-phosphate <=> D-Glucose. ATP + D-Glucose <=> ADP + D-Glucose 6-phosphate (R00299, EC 2.7.1.2). Catalysed by glucokinase: EAT1b_0550.
D-Gluconic acid <=> 6-Phospho-D-gluconate. ATP + D-Gluconic acid <=> ADP + 6-Phospho-D-gluconate (R01737, EC 2.7.1.12). Catalysed by gluconokinase: EAT1b_1223.
D-Glucose 6-phosphate <=> D-Fructose 6-phosphate (R00771, EC 5.3.1.9). Catalysed by glucose-6-phosphate isomerase: EAT1b_0746.
1D-myo-Inositol 3-phosphate <=> myo-Inositol. 1D-myo-Inositol 3-phosphate + H2O <=> myo-Inositol + Orthophosphate (R01187, EC 3.1.3.25). Catalysed by myo-inositol-1(or 4)-monophosphatase: EAT1b_2794.
Starch <=> D-Glucose 1-phosphate. Starch + Orthophosphate <=> Amylose + D-Glucose 1-phosphate (R02111, EC 2.4.1.1). Catalysed by glycogen phosphorylase: EAT1b_2436; pullulanase: EAT1b_0721, EAT1b_1021, EAT1b_2038.
Starch <=> Maltose + Dextrin. Starch <=> Dextrin + Maltose (R02112, EC 3.2.1.1, 3.2.1.133). Catalysed by alpha-amylase: EAT1b_0567, EAT1b_1406, EAT1b_1722; cyclomaltodextrinase / maltogenic alpha-amylase / neopullulanase: EAT1b_2501.
Maltodextrin <=> Maltose. Maltodextrin + H2O <=> Maltose (R11262, EC 3.2.1.1, 3.2.1.133). Catalysed by alpha-amylase: EAT1b_0567, EAT1b_1406, EAT1b_1722; cyclomaltodextrinase / maltogenic alpha-amylase / neopullulanase: EAT1b_2501.
Succinate <=> Succinyl-CoA. ATP + Succinate + CoA <=> ADP + Orthophosphate + Succinyl-CoA (R00405, EC 6.2.1.5). Catalysed by succinyl-CoA synthetase alpha subunit: EAT1b_2903; succinyl-CoA synthetase beta subunit: EAT1b_2902.
Succinate <=> Fumarate. Quinone + Succinate <=> Hydroquinone + Fumarate (R02164, EC 1.3.5.1). Catalysed by succinate dehydrogenase flavoprotein subunit: EAT1b_2628; succinate dehydrogenase iron-sulfur subunit: EAT1b_2629; succinate dehydrogenase cytochrome b subunit: EAT1b_2627.
Fe-coproporphyrin III <=> Coproporphyrin III. Fe-coproporphyrin III + 2 H+ <=> Coproporphyrin III + Fe2+ (R11329, EC 4.99.1.9). Catalysed by protoporphyrin/coproporphyrin ferrochelatase: EAT1b_2464.
Aminofructose 6-phosphate <=> Iminoerythrose 4-phosphate. Aminofructose 6-phosphate + D-Ribose 5-phosphate <=> Iminoerythrose 4-phosphate + Sedoheptulose 7-phosphate (R06590, EC 2.2.1.1). Catalysed by transketolase: EAT1b_0404.
4,4'-Diaponeurosporene <=> 4,4'-Diaponeurosporenic acid. 4,4'-Diaponeurosporene + 3 Reduced acceptor + 3 Oxygen <=> 4,4'-Diaponeurosporenic acid + 3 Acceptor + 4 H2O (R07654). Catalysed by diapolycopene oxygenase: EAT1b_2163, EAT1b_2493.
4,4'-Diaponeurosporene <=> 4,4'-Diapolycopene. 4,4'-Diaponeurosporene + FAD <=> 4,4'-Diapolycopene + FADH2 (R09746, EC 1.3.8.2). Catalysed by 4,4'-diapophytoene desaturase: EAT1b_2490.
4,4'-Diapolycopene <=> 4,4'-Diapolycopenedial. 4,4'-Diapolycopene + 4 Reduced acceptor + 4 Oxygen <=> 4,4'-Diapolycopenedial + 4 Acceptor + 6 H2O (R09671, EC 1.14.99.44). Catalysed by diapolycopene oxygenase: EAT1b_2163, EAT1b_2493.
AMP <=> ADP. ATP + AMP <=> 2 ADP (R00127, EC 2.7.4.3). Catalysed by adenylate kinase: EAT1b_1612.
IMP <=> 1-(5'-Phosphoribosyl)-5-formamido-4-imidazolecarboxamide. IMP + H2O <=> 1-(5'-Phosphoribosyl)-5-formamido-4-imidazolecarboxamide (R01127, EC 3.5.4.10). Catalysed by phosphoribosylaminoimidazolecarboxamide formyltransferase / IMP cyclohydrolase: EAT1b_2233.
IMP <=> Xanthosine 5'-phosphate. IMP + NAD+ + H2O <=> Xanthosine 5'-phosphate + NADH + H+ (R01130, EC 1.1.1.205). Catalysed by IMP dehydrogenase: EAT1b_1723.
Xanthosine 5'-phosphate <=> Xanthine. Xanthosine 5'-phosphate + Diphosphate <=> Xanthine + 5-Phospho-alpha-D-ribose 1-diphosphate (R02142, EC 2.4.2.22, 2.4.2.8). Catalysed by hypoxanthine phosphoribosyltransferase: EAT1b_0531, EAT1b_1677; xanthine phosphoribosyltransferase: EAT1b_1976.
Xanthosine 5'-phosphate <=> Xanthosine. Xanthosine 5'-phosphate + H2O <=> Xanthosine + Orthophosphate (R02719, EC 3.1.3.5). Catalysed by 5'-nucleotidase: EAT1b_0790.
Xanthosine <=> Xanthine. Xanthosine + Orthophosphate <=> Xanthine + alpha-D-Ribose 1-phosphate (R02297, EC 2.4.2.1). Catalysed by purine-nucleoside phosphorylase: EAT1b_0450; purine-nucleoside phosphorylase: EAT1b_2336.
L-Asparagine <=> L-Aspartate. ATP + L-Aspartate + Ammonia <=> AMP + Diphosphate + L-Asparagine (R00483, EC 6.3.1.1). Catalysed by aspartate--ammonia ligase: EAT1b_2325.
L-Asparagine <=> L-Aspartate. L-Asparagine + H2O <=> L-Aspartate + Ammonia (R00485, EC 3.5.1.1). Catalysed by L-asparaginase: EAT1b_2982.
(S)-Lactate <=> Pyruvate. (S)-Lactate + NAD+ <=> Pyruvate + NADH + H+ (R00703, EC 1.1.1.27). Catalysed by L-lactate dehydrogenase: EAT1b_0554, EAT1b_0796.
Ethanol <=> Acetaldehyde. Ethanol + NAD+ <=> Acetaldehyde + NADH + H+ (R00754, EC 1.1.1.1). Catalysed by acetaldehyde dehydrogenase / alcohol dehydrogenase: EAT1b_0155; alcohol dehydrogenase, propanol-preferring: EAT1b_1799.
5-Phosphoribosylamine <=> 5-Phospho-alpha-D-ribose 1-diphosphate. 5-Phosphoribosylamine + Diphosphate + L-Glutamate <=> L-Glutamine + 5-Phospho-alpha-D-ribose 1-diphosphate + H2O (R01072, EC 2.4.2.14). Catalysed by amidophosphoribosyltransferase: EAT1b_2230.
L-Leucine <=> 4-Methyl-2-oxopentanoate. L-Leucine + H2O + NAD+ <=> 4-Methyl-2-oxopentanoate + Ammonia + NADH + H+ (R01088, EC 1.4.1.9). Catalysed by leucine dehydrogenase: EAT1b_0510.
L-Leucine <=> 4-Methyl-2-oxopentanoate. L-Leucine + 2-Oxoglutarate <=> 4-Methyl-2-oxopentanoate + L-Glutamate (R01090, EC 2.6.1.42). Catalysed by branched-chain amino acid aminotransferase: EAT1b_2265.
Butanoyl-CoA <=> Crotonoyl-CoA. Butanoyl-CoA + FAD <=> FADH2 + Crotonoyl-CoA (R01175, EC 1.3.8.1). Catalysed by butyryl-CoA dehydrogenase: EAT1b_0815.
alpha-D-Glucose <=> beta-D-Glucose (R01602, EC 5.1.3.3). Catalysed by aldose 1-epimerase: EAT1b_1201.
beta-D-Glucose <=> beta-D-Glucose 6-phosphate. ATP + beta-D-Glucose <=> ADP + beta-D-Glucose 6-phosphate (R01600, EC 2.7.1.2). Catalysed by glucokinase: EAT1b_0550.
Apo-[acyl-carrier protein] <=> Acyl-carrier protein. CoA + Apo-[acyl-carrier protein] <=> Adenosine 3',5'-bisphosphate + Acyl-carrier protein (R01625, EC 2.7.8.7). Catalysed by holo-[acyl-carrier protein] synthase: EAT1b_2072.
alpha-D-Glucose <=> alpha-D-Glucose 6-phosphate. ATP + alpha-D-Glucose <=> ADP + alpha-D-Glucose 6-phosphate (R01786, EC 2.7.1.2). Catalysed by glucokinase: EAT1b_0550.
N-Acetylornithine <=> N-Acetyl-L-glutamate 5-semialdehyde. N-Acetylornithine + 2-Oxoglutarate <=> N-Acetyl-L-glutamate 5-semialdehyde + L-Glutamate (R02283, EC 2.6.1.11). Catalysed by acetylornithine/N-succinyldiaminopimelate aminotransferase: EAT1b_2067.
Prunasin <=> Mandelonitrile. Prunasin + H2O <=> Mandelonitrile + D-Glucose (R02558, EC 3.2.1.21). Catalysed by beta-glucosidase: EAT1b_1776; beta-glucosidase: EAT1b_2183.
N6-Acetyl-LL-2,6-diaminoheptanedioate <=> LL-2,6-Diaminoheptanedioate. N6-Acetyl-LL-2,6-diaminoheptanedioate + H2O <=> Acetate + LL-2,6-Diaminoheptanedioate (R02733, EC 3.5.1.47). Catalysed by N-acetyldiaminopimelate deacetylase: EAT1b_2776.
Prunasin <=> Amygdalin. Prunasin + D-Glucose <=> Amygdalin + H2O (R02985, EC 3.2.1.21). Catalysed by beta-glucosidase: EAT1b_1776; beta-glucosidase: EAT1b_2183.
(S)-2-Methylbutanoyl-CoA <=> 2-Methylbut-2-enoyl-CoA. (S)-2-Methylbutanoyl-CoA + Acceptor <=> 2-Methylbut-2-enoyl-CoA + Reduced acceptor (R03172, EC 1.3.8.1). Catalysed by butyryl-CoA dehydrogenase: EAT1b_0815.
Links (S)-2-Methylbutanoyl-CoA and CoA. (S)-2-Methylbutanoyl-CoA + Enzyme N6-(dihydrolipoyl)lysine <=> CoA + [Dihydrolipoyllysine-residue (2-methylpropanoyl)transferase] S-(2-methylbutanoyl)dihydrolipoyllysine (R03174, EC 2.3.1.168). Catalysed by 2-oxoisovalerate dehydrogenase E2 component (dihydrolipoyl transacylase): EAT1b_0505.
5-Phosphoribosylamine <=> 5'-Phosphoribosylglycinamide. ATP + 5-Phosphoribosylamine + Glycine <=> ADP + Orthophosphate + 5'-Phosphoribosylglycinamide (R04144, EC 6.3.4.13). Catalysed by phosphoribosylamine---glycine ligase: EAT1b_2234.
5'-Phosphoribosylglycinamide <=> 5'-Phosphoribosyl-N-formylglycinamide. 10-Formyltetrahydrofolate + 5'-Phosphoribosylglycinamide <=> Tetrahydrofolate + 5'-Phosphoribosyl-N-formylglycinamide (R04325, EC 2.1.2.2). Catalysed by phosphoribosylglycinamide formyltransferase 1: EAT1b_2232.
5'-Phosphoribosyl-N-formylglycinamide <=> 2-(Formamido)-N1-(5'-phosphoribosyl)acetamidine. ATP + 5'-Phosphoribosyl-N-formylglycinamide + L-Glutamine + H2O <=> ADP + Orthophosphate + 2-(Formamido)-N1-(5'-phosphoribosyl)acetamidine + L-Glutamate (R04463, EC 6.3.5.3). Catalysed by phosphoribosylformylglycinamidine synthase subunit PurS: EAT1b_2227; phosphoribosylformylglycinamidine synthase subunit PurQ / glutaminase: EAT1b_2228; phosphoribosylformylglycinamidine synthase subunit PurL: EAT1b_2229.
2-(Formamido)-N1-(5'-phosphoribosyl)acetamidine <=> Aminoimidazole ribotide. ATP + 2-(Formamido)-N1-(5'-phosphoribosyl)acetamidine <=> ADP + Orthophosphate + Aminoimidazole ribotide (R04208, EC 6.3.3.1). Catalysed by phosphoribosylformylglycinamidine cyclo-ligase: EAT1b_2231.
Aminoimidazole ribotide <=> 5-Carboxyamino-1-(5-phospho-D-ribosyl)imidazole. ATP + Aminoimidazole ribotide + HCO3- <=> ADP + Orthophosphate + 5-Carboxyamino-1-(5-phospho-D-ribosyl)imidazole (R07404, EC 6.3.4.18). Catalysed by 5-(carboxyamino)imidazole ribonucleotide synthase: EAT1b_2224.
5-Carboxyamino-1-(5-phospho-D-ribosyl)imidazole <=> 1-(5-Phospho-D-ribosyl)-5-amino-4-imidazolecarboxylate (R07405, EC 5.4.99.18). Catalysed by 5-(carboxyamino)imidazole ribonucleotide mutase: EAT1b_2223.
1-(5-Phospho-D-ribosyl)-5-amino-4-imidazolecarboxylate <=> 1-(5'-Phosphoribosyl)-5-amino-4-(N-succinocarboxamide)-imidazole. ATP + 1-(5-Phospho-D-ribosyl)-5-amino-4-imidazolecarboxylate + L-Aspartate <=> ADP + Orthophosphate + 1-(5'-Phosphoribosyl)-5-amino-4-(N-succinocarboxamide)-imidazole (R04591, EC 6.3.2.6). Catalysed by phosphoribosylaminoimidazole-succinocarboxamide synthase: EAT1b_2226.
1-(5'-Phosphoribosyl)-5-amino-4-(N-succinocarboxamide)-imidazole <=> 1-(5'-Phosphoribosyl)-5-amino-4-imidazolecarboxamide. 1-(5'-Phosphoribosyl)-5-amino-4-(N-succinocarboxamide)-imidazole <=> Fumarate + 1-(5'-Phosphoribosyl)-5-amino-4-imidazolecarboxamide (R04559, EC 4.3.2.2). Catalysed by adenylosuccinate lyase: EAT1b_2225.
1-(5'-Phosphoribosyl)-5-amino-4-imidazolecarboxamide <=> 1-(5'-Phosphoribosyl)-5-formamido-4-imidazolecarboxamide. 10-Formyltetrahydrofolate + 1-(5'-Phosphoribosyl)-5-amino-4-imidazolecarboxamide <=> Tetrahydrofolate + 1-(5'-Phosphoribosyl)-5-formamido-4-imidazolecarboxamide (R04560, EC 2.1.2.3). Catalysed by phosphoribosylaminoimidazolecarboxamide formyltransferase / IMP cyclohydrolase: EAT1b_2233.
2-Octaprenyl-6-methoxy-1,4-benzoquinone <=> 2-Octaprenyl-3-methyl-6-methoxy-1,4-benzoquinone. 2-Octaprenyl-6-methoxy-1,4-benzoquinone + S-Adenosyl-L-methionine <=> 2-Octaprenyl-3-methyl-6-methoxy-1,4-benzoquinone + S-Adenosyl-L-homocysteine (R04990). Catalysed by demethylmenaquinone methyltransferase / 2-methoxy-6-polyprenyl-1,4-benzoquinol methylase: EAT1b_2994.
Links Sinigrin and Sinigrin-6-phosphate. Sinigrin + Protein N(pi)-phospho-L-histidine <=> Sinigrin-6-phosphate + Protein histidine (R13791, EC 2.7.1.-). Catalysed by beta-glucoside PTS system EIICBA component: EAT1b_1199, EAT1b_1878.
UDP-glucose <=> D-Glucose 1-phosphate. UTP + D-Glucose 1-phosphate <=> Diphosphate + UDP-glucose (R00289, EC 2.7.7.9). Catalysed by UTP--glucose-1-phosphate uridylyltransferase: EAT1b_0858.
D-Fructose <=> D-Fructose 6-phosphate. ATP + D-Fructose <=> ADP + D-Fructose 6-phosphate (R00760, EC 2.7.1.4). Catalysed by fructokinase: EAT1b_0190.
Sucrose <=> D-Fructose. Sucrose + H2O <=> D-Fructose + D-Glucose (R00801, EC 3.2.1.20, 3.2.1.26). Catalysed by alpha-glucosidase: EAT1b_1368, EAT1b_1833; beta-fructofuranosidase: EAT1b_0192, EAT1b_1274.
(S)-3-Methyl-2-oxopentanoic acid + Enzyme N6-(lipoyl)lysine <=> [Dihydrolipoyllysine-residue (2-methylpropanoyl)transferase] S-(2-methylbutanoyl)dihydrolipoyllysine + CO2 (R04225, EC 1.2.4.4). Catalysed by 2-oxoisovalerate dehydrogenase E1 component subunit alpha: EAT1b_0507; 2-oxoisovalerate dehydrogenase E1 component subunit beta: EAT1b_0506.
Enzyme N6-(dihydrolipoyl)lysine + NAD+ <=> Enzyme N6-(lipoyl)lysine + NADH + H+ (R07618, EC 1.8.1.4). Catalysed by dihydrolipoyl dehydrogenase: EAT1b_0508, EAT1b_2788.
Sinigrin-6-phosphate + H2O <=> Allyl isothiocyanate + Sulfate + D-Glucose 6-phosphate (R13792, EC 3.2.1.86). Catalysed by 6-phospho-beta-glucosidase: EAT1b_0253, EAT1b_1200, EAT1b_1879, EAT1b_1886, EAT1b_2188.

Other genes on the map:
EAT1b_1019: Nitric-oxide synthase [K00491; EC 1.14.14.47]
EAT1b_2883: fatty acid/phospholipid synthesis protein PlsX [K03621; EC 2.3.1.274]
EAT1b_2320: Mannosyl-glycoprotein endo-beta-N-acetylglucosaminidase [K23989; EC 3.2.1.96]

Name of this pathway: Biosynthesis of secondary metabolites - Exiguobacterium sp. AT1b
KEGG pathway eat01110

Modules complete in this genome:
Cysteine biosynthesis, serine => cysteine (M00021)
Shikimate pathway, phosphoenolpyruvate + erythrose-4P => chorismate (M00022)
Tryptophan biosynthesis, chorismate => tryptophan (M00023)
Riboflavin biosynthesis, plants and bacteria, GTP => riboflavin/FMN/FAD (M00125)
Histidine biosynthesis, PRPP => histidine (M00026)
Glyoxylate cycle (M00012)
Pantothenate biosynthesis, valine/L-aspartate => pantothenate (M00119)
